Glyoxylate and dicarboxylate metabolism in an organism or community that the file does not name
Subsystem of Model Exported from COBRA Toolbox (duartetorreserick/Genome-scale_metabolic_reconstruction), a genome-scale metabolic model of an organism or community that the file does not name. It holds 3 reactions and 15 genes.
The model file names no subsystems; reactions are grouped by the subsystem or pathway that their identifiers have in BiGG, VMH, KEGG or MetaCyc, so a group may be only a fragment of its pathway.

1. 1.2.1.2-RXN, EC 1.17.1.9
   NAD+ + formate => NADH + CO2  (cytosol)
   Genes: G_PHVUL.004G014800 or G_PHVUL.004G014666 or G_PHVUL.004G014732 or G_PHVUL.004G014600

2. 3-HYDROXBUTYRYL-COA-DEHYDRATASE-RXN, EC 4.2.1.55
   (3R)-3-hydroxybutanoyl-CoA <=> H2O + crotonyl-CoA  (cytosol)
   Genes: G_PHVUL.001G022000 or G_PHVUL.008G206400 or G_PHVUL.008G171900 or G_PHVUL.008G172000 or G_PHVUL.009G020900

3. Glycolate:NADP+ oxidoreductase, EC 1.1.1.79
   H+ + NADPH + glyoxylate => NADP+ + glycolate  (cytosol)
   Genes: G_PHVUL.010G087300 or G_PHVUL.010G087100 or G_PHVUL.010G086901 or G_PHVUL.L001781 or G_PHVUL.005G002200 or G_PHVUL.005G158300